iCN718 strain model 470.2913, a genome-scale metabolic model of Acinetobacter baumannii strain 470.2913: subsystems with one or two reactions

Pentose and glucuronate interconversions
1. UDPglucose 6-dehydrogenase (UDPGD), EC 1.1.1.22
   H2O + 2 NAD+ + UDPglucose <-> 3 H+ + 2 NADH + UDP-D-glucuronate  (cytosol)
   Genes: ABAYE3802

Galactose metabolism
1. UTP-glucose-1-phosphate uridylyltransferase (irreversible) (GALUi), EC 2.7.7.64, 2.7.7.9
   D-Glucose 1-phosphate + H+ + UTP C9H11N2O15P3 <-> Diphosphate + UDPglucose  (cytosol)
   Genes: ABAYE3803
2. UDPglucose 4-epimerase (UDPG4E), EC 5.1.3.2
   UDPglucose <-> UDPgalactose  (cytosol)
   Genes: ABAYE1562 or ABAYE3804

Ascorbate and aldarate metabolism
1. Aldehyde dehydrogenase  D Glucuronolactone  NADH (ALDD32), EC 1.2.1.3
   D Glucurone C6H8O6 + 2 H2O + NAD+ <-> D-Glucarate + 3 H+ + NADH  (cytosol)
   Genes: ABAYE1028 or ABAYE1460 or ABAYE2333 or ABAYE2837

Inositol metabolism
1. Methylmalonate-semialdehyde dehydrogenase (malonic semialdehyde) (MMSAD3), EC 1.2.1, 1.2.1.18, 1.2.1.27
   CoA + Malonate semialdehyde + NAD+ -> Acetyl-CoA + CO2 + NADH  (cytosol)
   Genes: ABAYE1296 or ABAYE3768

Taurine and hypotaurine metabolism
1. Taurine dioxygenase (TAUDO), EC 1.14.11.17
   2-Oxoglutarate + O2 + Taurine C2H7NO3S -> Aminoacetaldehyde + CO2 + H+ + Sulfite + Succinate  (cytosol)
   Genes: ABAYE2209

D-Glutamine and D-glutamate metabolism
1. GMNA
   D glutamine -> D-Glutamate + Ammonium  (cytosol)
   Genes: ABAYE2832 or ABAYE2188
2. Glutamate racemase (GLUR), EC 5.1.1.3
   D-Glutamate <-> L-Glutamate  (cytosol)
   Genes: ABAYE0082 or ABAYE3395

D-Alanine metabolism
1. Alanine racemase (ALAR), EC 5.1.1.1
   L-Alanine <-> D-Alanine  (cytosol)
   Genes: ABAYE1380 or ABAYE3773
2. D-alanine-D-alanine ligase (reversible) (ALAALAr), EC 6.3.2.4
   2 D-Alanine + ATP C10H12N5O13P3 -> ADP C10H12N5O10P2 + D-Alanyl-D-alanine + H+ + Phosphate  (cytosol)
   Genes: ABAYE0150

Coenzymes and prosthetic groups
1. Folate reductase (FOLR2), EC 1.5.1.3
   7,8-Dihydrofolate + NADP+ -> Folate + NADPH  (cytosol)
   Genes: ABAYE3315 or ABAYE3644

Biomass and maintenance functions
1. ATP maintenance requirement (ATPM), EC 3.6.1.15, 3.6.1.3, 3.6.1.5
   ATP C10H12N5O13P3 + H2O -> ADP C10H12N5O10P2 + H+ + Phosphate  (cytosol)
2. BIOMASS__3
   46 ATP C10H12N5O13P3 + 0.03 Cav c + 0.02 Lipids c + 0.005 Lps c + 0.027 Peptido + 0.04 Phospholipid c + 0.6 protein + 0.19 RNA c -> 46 ADP C10H12N5O10P2 + Biomass: total + 46 Phosphate  (cytosol)

IMAL transport
1. Maltose transport in via proton symport (MALTt2)
   H+ [extracellular space] + Maltose C12H22O11 [extracellular space] -> H+ [cytosol] + Maltose C12H22O11 [cytosol]

FRU transport
1. D-fructose transport via PEP:Pyr PTS (FRUpts)
   D-Fructose [extracellular space] + Phosphoenolpyruvate [cytosol] -> D-Fructose 1-phosphate [cytosol] + Pyruvate [cytosol]

GLC transport
1. D-glucose transport via ABC system (GLCabc), EC 3.6.3.17
   ATP C10H12N5O13P3 [cytosol] + D-Glucose [extracellular space] + H2O [cytosol] -> ADP C10H12N5O10P2 [cytosol] + D-Glucose [cytosol] + H+ [cytosol] + Phosphate [cytosol]

GLUC transport
1. D gluconate transport via proton symport (GLCNt2ir)
   D Gluconate C6H11O7 [extracellular space] + H+ [extracellular space] -> D Gluconate C6H11O7 [cytosol] + H+ [cytosol]

MLT transport
1. Maltose transport via ABC system (MALTabc), EC 3.6.3.19
   ATP C10H12N5O13P3 [cytosol] + H2O [cytosol] + Maltose C12H22O11 [extracellular space] -> ADP C10H12N5O10P2 [cytosol] + H+ [cytosol] + Maltose C12H22O11 [cytosol] + Phosphate [cytosol]

MNT transport
1. Mannitol transport via PEP:Pyr PTS (MNLpts)
   D-Mannitol [extracellular space] + Phosphoenolpyruvate [cytosol] -> D-Mannitol 1-phosphate [cytosol] + Pyruvate [cytosol]

NAGA transport
1. N-Acetyl-D-glucosamine transport via PEP:Pyr PTS (ACGApts)
   N-Acetyl-D-glucosamine [extracellular space] + Phosphoenolpyruvate [cytosol] -> N-Acetyl-D-glucosamine 6-phosphate [cytosol] + Pyruvate [cytosol]

SUC transport
1. Sucrose transport in via ABC transport (SUCRabc)
   ATP C10H12N5O13P3 [cytosol] + H2O [cytosol] + Sucrose C12H22O11 [extracellular space] -> ADP C10H12N5O10P2 [cytosol] + H+ [cytosol] + Phosphate [cytosol] + Sucrose C12H22O11 [cytosol]

TRE transport
1. Trehalose transport in via proton symporter (TREt2)
   H+ [extracellular space] + Trehalose [extracellular space] -> H+ [cytosol] + Trehalose [cytosol]

2PG transport
1. D Glycerate 2 phosphate transport inout via proton symport (2PGt6)
   D-Glycerate 2-phosphate [extracellular space] + H+ [extracellular space] -> D-Glycerate 2-phosphate [cytosol] + H+ [cytosol]

3PG transport
1. 3 Phospho D glycerate transport inout via proton symport (3PGt6)
   3-Phospho-D-glycerate [extracellular space] + H+ [extracellular space] -> 3-Phospho-D-glycerate [cytosol] + H+ [cytosol]

AKG transport
1. 2 oxoglutarate reversible transport via symport (AKGt2r)
   2-Oxoglutarate [extracellular space] + H+ [extracellular space] -> 2-Oxoglutarate [cytosol] + H+ [cytosol]
   Genes: ABAYE0815

CIT transport
1. Citrate reversible transport via symport (CITt2r)
   Citrate [extracellular space] + H+ [extracellular space] -> Citrate [cytosol] + H+ [cytosol]

FORMATE transport
1. Formate transport via diffusion (FORt)
   Formate [extracellular space] -> Formate [cytosol]

ICIT transport
1. Isocitrate transport inout via proton symport (ICITt2)
   H+ [extracellular space] + Isocitrate [extracellular space] -> H+ [cytosol] + Isocitrate [cytosol]

MAL transport
1. Malate transport via proton symport (2 H) (MALt2_2)
   2 H+ [extracellular space] + L-Malate [extracellular space] -> 2 H+ [cytosol] + L-Malate [cytosol]
   Genes: ABAYE1360 or ABAYE1202
2. SUCMALt
   L-Malate [cytosol] + Succinate [extracellular space] <-> L-Malate [extracellular space] + Succinate [cytosol]

SUCC transport
1. Succinate transport via proton symport (SUCCt2r)
   H+ [extracellular space] + Succinate [extracellular space] -> H+ [cytosol] + Succinate [cytosol]
   Genes: ABAYE2858
2. Succinate transport via ABC system (SUCCabc)
   ATP C10H12N5O13P3 [cytosol] + H2O [cytosol] + Succinate [extracellular space] -> ADP C10H12N5O10P2 [cytosol] + H+ [cytosol] + Phosphate [cytosol] + Succinate [cytosol]

GLYCOLATE transport
1. Glycolate transport via diffusion (GLYCLTt)
   Glycolate C2H3O3 [extracellular space] -> Glycolate C2H3O3 [cytosol]

NO3 transport
1. Nitrate transport, extracellular (NO3t)
   Nitrate [extracellular space] -> Nitrate [cytosol]
   Genes: ABAYE1150 or ABAYE1725 or ABAYE1768 or ABAYE1785

PI transport
1. Phosphate transport in/out via three Na+ symporter (PIt7)
   3 Sodium [extracellular space] + Phosphate [extracellular space] -> 3 Sodium [cytosol] + Phosphate [cytosol]
   Genes: ABAYE3171

SLF transport
1. Sulfate transport via ABC system (SULabc), EC 3.6.3.25
   ATP C10H12N5O13P3 [cytosol] + H2O [cytosol] + Sulfate [extracellular space] -> ADP C10H12N5O10P2 [cytosol] + H+ [cytosol] + Phosphate [cytosol] + Sulfate [cytosol]
   Genes: ABAYE0928 and ABAYE0926 and ABAYE0930 and ABAYE0927

ASP transport
1. L-aspartate transport via ABC system (ASPabc), EC 3.6.3.21
   L-Aspartate [extracellular space] + ATP C10H12N5O13P3 [cytosol] + H2O [cytosol] -> ADP C10H12N5O10P2 [cytosol] + L-Aspartate [cytosol] + H+ [cytosol] + Phosphate [cytosol]
   Genes: artP [ABAYE2158] and ABAYE2160 and ABAYE2161 and ABAYE2159
2. L aspartate reversible transport via proton symport (ASPt2r)
   L-Aspartate [extracellular space] + H+ [extracellular space] -> L-Aspartate [cytosol] + H+ [cytosol]
   Genes: ABAYE3346

CYS transport
1. L-cysteine transport via ABC system (CYSabc), EC 3.6.3.21
   ATP C10H12N5O13P3 [cytosol] + L-Cysteine [extracellular space] + H2O [cytosol] -> ADP C10H12N5O10P2 [cytosol] + L-Cysteine [cytosol] + H+ [cytosol] + Phosphate [cytosol]
2. L cysteine reversible transport via proton symport (CYSt2r)
   L-Cysteine [extracellular space] + H+ [extracellular space] -> L-Cysteine [cytosol] + H+ [cytosol]

DALA transport
1. D-alanine transport via proton symport (DALAt2r)
   D-Alanine [extracellular space] + H+ [extracellular space] -> D-Alanine [cytosol] + H+ [cytosol]

DGLU transport
1. D glutamate transport in via proton symport (GLU_Dt2)
   D-Glutamate [extracellular space] + H+ [extracellular space] -> D-Glutamate [cytosol] + H+ [cytosol]

HIS transport
1. L-histidine transport via ABC system (HISabc), EC 3.6.3.21
   ATP C10H12N5O13P3 [cytosol] + H2O [cytosol] + L-Histidine [extracellular space] -> ADP C10H12N5O10P2 [cytosol] + H+ [cytosol] + L-Histidine [cytosol] + Phosphate [cytosol]
   Genes: ABAYE1177 or ABAYE1180 or ABAYE1179 or ABAYE1178
2. L histidine reversible transport via proton symport (HISt2r)
   H+ [extracellular space] + L-Histidine [extracellular space] -> H+ [cytosol] + L-Histidine [cytosol]

ILE transport
1. L-isoleucine transport via ABC system (ILEabc)
   ATP C10H12N5O13P3 [cytosol] + H2O [cytosol] + L-Isoleucine [extracellular space] -> ADP C10H12N5O10P2 [cytosol] + H+ [cytosol] + L-Isoleucine [cytosol] + Phosphate [cytosol]
2. L isoleucine reversible transport via proton symport (ILEt2r)
   H+ [extracellular space] + L-Isoleucine [extracellular space] -> H+ [cytosol] + L-Isoleucine [cytosol]
   Genes: ABAYE1619

LEU transport
1. L-leucine transport via ABC system (LEUabc)
   ATP C10H12N5O13P3 [cytosol] + H2O [cytosol] + L-Leucine [extracellular space] -> ADP C10H12N5O10P2 [cytosol] + H+ [cytosol] + L-Leucine [cytosol] + Phosphate [cytosol]
2. L leucine reversible transport via proton symport (LEUt2r)
   H+ [extracellular space] + L-Leucine [extracellular space] -> H+ [cytosol] + L-Leucine [cytosol]
   Genes: ABAYE1619

LYS transport
1. L-lysine transport via ABC system (LYSabc), EC 3.6.3.21
   ATP C10H12N5O13P3 [cytosol] + H2O [cytosol] + L-Lysine [extracellular space] -> ADP C10H12N5O10P2 [cytosol] + H+ [cytosol] + L-Lysine [cytosol] + Phosphate [cytosol]
   Genes: ABAYE2253
2. L lysine transport out via proton antiport reversible (LYSt3r)
   H+ [extracellular space] + L-Lysine [cytosol] <-> H+ [cytosol] + L-Lysine [extracellular space]
   Genes: ABAYE0237 or ABAYE2263 or ABAYE2673 or ABAYE1306

MET transport
1. L-methionine transport via ABC system (METabc)
   ATP C10H12N5O13P3 [cytosol] + H2O [cytosol] + L-Methionine [extracellular space] -> ADP C10H12N5O10P2 [cytosol] + H+ [cytosol] + L-Methionine [cytosol] + Phosphate [cytosol]
   Genes: (ABAYE1365 or ABAYE2168 or ABAYE2167 or ABAYE2638) and (ABAYE2170 or ABAYE1363)
2. L methionine reversible transport via proton symport (METt2r)
   H+ [extracellular space] + L-Methionine [extracellular space] -> H+ [cytosol] + L-Methionine [cytosol]

PHE transport
1. L phenylalanine reversible transport via proton symport (PHEt2r)
   H+ [extracellular space] + L-Phenylalanine [extracellular space] -> H+ [cytosol] + L-Phenylalanine [cytosol]
   Genes: ABAYE1600 and (ABAYE1031 or ABAYE0069 or ABAYE0720)
2. L-phenylalanine transport via diffusion (extracellular to cytosol) (PHEtec)
   L-Phenylalanine [extracellular space] -> L-Phenylalanine [cytosol]

SER transport
1. L-serine transport via ABC system (SERabc)
   ATP C10H12N5O13P3 [cytosol] + H2O [cytosol] + L-Serine [extracellular space] -> ADP C10H12N5O10P2 [cytosol] + H+ [cytosol] + Phosphate [cytosol] + L-Serine [cytosol]
2. L serine reversible transport via proton symport (SERt2r)
   H+ [extracellular space] + L-Serine [extracellular space] -> H+ [cytosol] + L-Serine [cytosol]

THR transport
1. L-threonine transport via ABC system (THRabc)
   ATP C10H12N5O13P3 [cytosol] + H2O [cytosol] + L-Threonine [extracellular space] -> ADP C10H12N5O10P2 [cytosol] + H+ [cytosol] + Phosphate [cytosol] + L-Threonine [cytosol]
2. L threonine reversible transport via proton symport (THRt2r)
   H+ [extracellular space] + L-Threonine [extracellular space] -> H+ [cytosol] + L-Threonine [cytosol]

TRP transport
1. L tryptophan reversible transport via proton symport (TRPt2r)
   H+ [extracellular space] + L-Tryptophan [extracellular space] -> H+ [cytosol] + L-Tryptophan [cytosol]
   Genes: ABAYE1031 or ABAYE0069 or ABAYE0720

TYR transport
1. L tyrosine reversible transport via proton symport (TYRt2r)
   H+ [extracellular space] + L-Tyrosine [extracellular space] -> H+ [cytosol] + L-Tyrosine [cytosol]
   Genes: ABAYE1031 or ABAYE0069 or ABAYE0720
2. L-tyrosine transport (TYRt)
   L-Tyrosine [extracellular space] -> L-Tyrosine [cytosol]

VAL transport
1. L-valine transport via ABC system (VALabc)
   ATP C10H12N5O13P3 [cytosol] + H2O [cytosol] + L-Valine [extracellular space] -> ADP C10H12N5O10P2 [cytosol] + H+ [cytosol] + Phosphate [cytosol] + L-Valine [cytosol]
2. L valine reversible transport via proton symport (VALt2r)
   H+ [extracellular space] + L-Valine [extracellular space] -> H+ [cytosol] + L-Valine [cytosol]
   Genes: ABAYE1619

DSER transport
1. D-serine transport via proton symport (DSERt2)
   H+ [extracellular space] + D-Serine [extracellular space] -> H+ [cytosol] + D-Serine [cytosol]

ORN transport
1. Ornithine transport via ABC system (ORNabc), EC 3.6.3.21
   ATP C10H12N5O13P3 [cytosol] + H2O [cytosol] + Ornithine [extracellular space] -> ADP C10H12N5O10P2 [cytosol] + H+ [cytosol] + Ornithine [cytosol] + Phosphate [cytosol]
   Genes: ABAYE2253

PTRC transport
1. Putrescine transport via ABC system (PTRCabc), EC 3.6.3.31
   ATP C10H12N5O13P3 [cytosol] + H2O [cytosol] + Putrescine [extracellular space] -> ADP C10H12N5O10P2 [cytosol] + H+ [cytosol] + Phosphate [cytosol] + Putrescine [cytosol]

SPRMD transport
1. Spermidine transport via ABC system (SPMDabc), EC 3.6.3.31
   ATP C10H12N5O13P3 [cytosol] + H2O [cytosol] + Spermidine [extracellular space] -> ADP C10H12N5O10P2 [cytosol] + H+ [cytosol] + Phosphate [cytosol] + Spermidine [cytosol]

UREA transport
1. Urea transport via facilitate diffusion (UREAt)
   Urea CH4N2O [extracellular space] -> Urea CH4N2O [cytosol]

CHOLINE transport
1. Choline transport via proton symport (CHLt2)
   Choline C5H14NO [extracellular space] + H+ [extracellular space] -> Choline C5H14NO [cytosol] + H+ [cytosol]
   Genes: ABAYE2963 or (ABAYE2864 or ABAYE2865 or ABAYE0190)

ADN transport
1. Adenosine transport in via proton symport (ADNt2)
   Adenosine [extracellular space] + H+ [extracellular space] -> Adenosine [cytosol] + H+ [cytosol]

CYTD transport
1. Cytidine transport in via proton symport (CYTDt2)
   Cytidine [extracellular space] + H+ [extracellular space] -> Cytidine [cytosol] + H+ [cytosol]

DA transport
1. Deoxyadenosine transport in via proton symport (DADNt2)
   Deoxyadenosine [extracellular space] + H+ [extracellular space] -> Deoxyadenosine [cytosol] + H+ [cytosol]

DC transport
1. Deoxycytidine transport in via proton symport (DCYTt2)
   Deoxycytidine [extracellular space] + H+ [extracellular space] -> Deoxycytidine [cytosol] + H+ [cytosol]

DG transport
1. Deoxyguanosine transport in via proton symport (DGSNt2)
   Deoxyguanosine [extracellular space] + H+ [extracellular space] -> Deoxyguanosine [cytosol] + H+ [cytosol]

DT transport
1. Thymidine transport in via proton symport (THMDt2)
   H+ [extracellular space] + Thymidine C10H14N2O5 [extracellular space] -> H+ [cytosol] + Thymidine C10H14N2O5 [cytosol]

DU transport
1. Deoxyuridine transport in via proton symport (DURIt2)
   Deoxyuridine [extracellular space] + H+ [extracellular space] -> Deoxyuridine [cytosol] + H+ [cytosol]

GSN transport
1. Guanosine transport in via proton symport (GSNt2)
   Guanosine [extracellular space] + H+ [extracellular space] -> Guanosine [cytosol] + H+ [cytosol]

URI transport
1. Uridine transport in via proton symport (URIt2)
   H+ [extracellular space] + Uridine [extracellular space] -> H+ [cytosol] + Uridine [cytosol]

CT transport
1. Cytosine transport in via proton symport (CSNt2)
   Cytosine [extracellular space] + H+ [extracellular space] -> Cytosine [cytosol] + H+ [cytosol]
   Genes: ABAYE2331 or ABAYE2145

XAN transport
1. Xanthine transport in via proton symport (XANt2)
   H+ [extracellular space] + Xanthine [extracellular space] -> H+ [cytosol] + Xanthine [cytosol]
   Genes: ABAYE0645

URA transport
1. Uracil transport in via proton symport (URAt2)
   H+ [extracellular space] + Uracil [extracellular space] -> H+ [cytosol] + Uracil [cytosol]
   Genes: ABAYE0027 or (ABAYE2331 or ABAYE2145)

TR transport
1. Taurine transport via ABC system (TAURabc), EC 3.6.3.36
   ATP C10H12N5O13P3 [cytosol] + H2O [cytosol] + Taurine C2H7NO3S [extracellular space] -> ADP C10H12N5O10P2 [cytosol] + H+ [cytosol] + Phosphate [cytosol] + Taurine C2H7NO3S [cytosol]
   Genes: tauB [ABAYE2211] or ABAYE2210 or ABAYE2212 or ((ABAYE3841 or ABAYE3840) and ABAYE3843 and ssuB [ABAYE3844])

ETHA transport
1. Ethanolamine transport inout via proton symport (ETHAt6)
   Ethanolamine [extracellular space] + H+ [extracellular space] -> Ethanolamine [cytosol] + H+ [cytosol]

BETAINE transport
1. Glycine betaine transport via ABC system (GLYBabc)
   ATP C10H12N5O13P3 [cytosol] + Glycine betaine [extracellular space] + H2O [cytosol] -> ADP C10H12N5O10P2 [cytosol] + Glycine betaine [cytosol] + H+ [cytosol] + Phosphate [cytosol]
   Genes: ABAYE3090

BZ transport
1. Benzoate transport (diffusion) (BZt)
   Benzoate [extracellular space] -> Benzoate [cytosol]

Cyanoamino acid metabolism
1. GGGTPP1
   N-Carbamoyl-beta-alanine + L-Glutamate + H+ -> Gamma-Glutamyl-beta-cyanoalanine  (cytosol)
   Genes: ABAYE2905
2. GGGTPP2
   3-Aminopropiononitrile + L-Glutamate + H+ -> Gamma-Glutamyl-beta-aminopropiononitrile  (cytosol)
   Genes: ABAYE2905

Glycolysis/Gluconeogensis/Butanoate metabolism
1. Acetolactate synthase (step 1) (ACLSa)
   H+ + Pyruvate + Thiamine diphosphate -> 2-(alpha-Hydroxyethyl)thiamine diphosphate + CO2  (cytosol)

Fatty acid biosynthesis             (nonanoic acid; c9:0)
1. NONACP
   3 Malonyl-[acyl-carrier protein] + 6 NADPH + Propanoyl-ACP -> 3 Acyl carrier protein + 3 CO2 + 6 NADP+ + Nonanoyl-ACP  (cytosol)
   Genes: ABAYE1514 or ABAYE1706 or ABAYE2246 or (ABAYE2992 and ABAYE3250 and ABAYE2951 and ABAYE2562 and ABAYE1586)

Fatty acid biosynthesis             (decanoic acid; c10:0)
1. DECACP
   Acetyl-ACP + 4 Malonyl-[acyl-carrier protein] + 8 NADPH -> 4 Acyl carrier protein + 4 CO2 + Decanoyl acyl carrier protein + 8 NADP+  (cytosol)
   Genes: ABAYE1514 or ABAYE1706 or ABAYE2246 or (ABAYE2992 and ABAYE3250 and ABAYE2951 and ABAYE2562 and ABAYE1586)

Fatty acid biosynthesis         (undecanoic acid; c11:0)
1. UNDACP
   4 Malonyl-[acyl-carrier protein] + 8 NADPH + Propanoyl-ACP -> 4 Acyl carrier protein + 4 CO2 + 8 NADP+ + Undecanoyl-ACP  (cytosol)
   Genes: ABAYE1514 or ABAYE1706 or ABAYE2246 or (ABAYE2992 and ABAYE3250 and ABAYE2951 and ABAYE2562 and ABAYE1586)

Fatty acid biosynthesis         (dodecanoic acid; c12:0)
1. DODECACP
   Acetyl-ACP + 5 Malonyl-[acyl-carrier protein] + 10 NADPH -> 5 Acyl carrier protein + 5 CO2 + Dodecanoyl-ACP + 10 NADP+  (cytosol)
   Genes: ABAYE1514 or ABAYE1706 or ABAYE2246 or (ABAYE2992 and ABAYE3250 and ABAYE2951 and ABAYE2562 and ABAYE1586)

Fatty acid biosynthesis           (tridecanoic acid; c13:0)
1. TRIACP
   5 Malonyl-[acyl-carrier protein] + 10 NADPH + Propanoyl-ACP -> 5 Acyl carrier protein + 5 CO2 + 10 NADP+ + Tridecanoyl-ACP  (cytosol)
   Genes: ABAYE1514 or ABAYE1706 or ABAYE2246 or (ABAYE2992 and ABAYE3250 and ABAYE2951 and ABAYE2562 and ABAYE1586)

Fatty acid biosynthesis       (tetradecanoic acid; c14:0)
1. TETACP
   Acetyl-ACP + 6 Malonyl-[acyl-carrier protein] + 12 NADPH -> 6 Acyl carrier protein + 6 CO2 + 12 NADP+ + Tetradecanoyl-ACP  (cytosol)
   Genes: ABAYE1514 or ABAYE1706 or ABAYE2246 or (ABAYE2992 and ABAYE3250 and ABAYE2951 and ABAYE2562 and ABAYE1586)

Fatty acid biosynthesis     (pentadecanoic acid; c15:0)
1. PENACP
   6 Malonyl-[acyl-carrier protein] + 12 NADPH + Propanoyl-ACP -> 6 Acyl carrier protein + 6 CO2 + 12 NADP+ + Pentadecanoyl-ACP  (cytosol)
   Genes: ABAYE1514 or ABAYE1706 or ABAYE2246 or (ABAYE2992 and ABAYE3250 and ABAYE2951 and ABAYE2562 and ABAYE1586)

Fatty acid biosynthesis     (pentadecenoic acid; c15:1)
1. PENEACP
   6 Malonyl-[acyl-carrier protein] + 11 NADPH + Propanoyl-ACP -> 6 Acyl carrier protein + 6 CO2 + 11 NADP+ + Pentadecenoyl-ACP  (cytosol)
   Genes: ABAYE1514 or ABAYE1706 or ABAYE2246 or (ABAYE2992 and ABAYE3250 and ABAYE2951 and ABAYE2562 and ABAYE1586)

Fatty acid biosynthesis      (hexadecanoic acid; c16:0)
1. HEXACP
   Acetyl-ACP + 7 Malonyl-[acyl-carrier protein] + 14 NADPH -> 7 Acyl carrier protein + 7 CO2 + Hexanoyl acyl carrier protein + 14 NADP+  (cytosol)
   Genes: ABAYE1514 or ABAYE1706 or ABAYE2246 or (ABAYE2992 and ABAYE3250 and ABAYE2951 and ABAYE2562 and ABAYE1586)

Fatty acid biosynthesis      (hexadecenoic acid; c16:1)
1. HEXEACP
   Acetyl-ACP + 7 Malonyl-[acyl-carrier protein] + 13 NADPH -> 7 Acyl carrier protein + 7 CO2 + Hexadecenoyl-ACP + 13 NADP+  (cytosol)
   Genes: ABAYE1514 or ABAYE1706 or ABAYE2246 or (ABAYE2992 and ABAYE3250 and ABAYE2951 and ABAYE2562 and ABAYE1586)

Fatty acid biosynthesis     (heptadecanoic acid; c17:0)
1. HEPACP
   7 Malonyl-[acyl-carrier protein] + 14 NADPH + Propanoyl-ACP -> 7 Acyl carrier protein + 7 CO2 + Heptadecanoyl-ACP + 14 NADP+  (cytosol)
   Genes: ABAYE1514 or ABAYE1706 or ABAYE2246 or (ABAYE2992 and ABAYE3250 and ABAYE2951 and ABAYE2562 and ABAYE1586)

Fatty acid biosynthesis     (heptadecenoic acid; c17:1)
1. HEPEACP
   7 Malonyl-[acyl-carrier protein] + 13 NADPH + Propanoyl-ACP -> 7 Acyl carrier protein + 7 CO2 + Heptadecenoyl-ACP + 13 NADP+  (cytosol)
   Genes: ABAYE1514 or ABAYE1706 or ABAYE2246 or (ABAYE2992 and ABAYE3250 and ABAYE2951 and ABAYE2562 and ABAYE1586)

Fatty acid biosynthesis      (octadecanoic acid; c18:0)
1. OCTACP
   Acetyl-ACP + 8 Malonyl-[acyl-carrier protein] + 16 NADPH -> 8 Acyl carrier protein + 8 CO2 + 16 NADP+ + Octanoyl acyl carrier protein  (cytosol)
   Genes: ABAYE1514 or ABAYE1706 or ABAYE2246 or (ABAYE2992 and ABAYE3250 and ABAYE2951 and ABAYE2562 and ABAYE1586)

Fatty acid biosynthesis      (octadecenoic acid; c18:1)
1. OCTEACP
   Acetyl-ACP + 8 Malonyl-[acyl-carrier protein] + 15 NADPH -> 8 Acyl carrier protein + 8 CO2 + 15 NADP+ + Octadecenoyl-ACP  (cytosol)
   Genes: ABAYE1514 or ABAYE1706 or ABAYE2246 or (ABAYE2992 and ABAYE3250 and ABAYE2951 and ABAYE2562 and ABAYE1586)

Fatty acid biosynthesis     (nonadecanoic acid; c19:0)
1. NONAACP
   8 Malonyl-[acyl-carrier protein] + 16 NADPH + Propanoyl-ACP -> 8 Acyl carrier protein + 8 CO2 + 16 NADP+ + Nonadecanoyl-ACP  (cytosol)
   Genes: ABAYE1514 or ABAYE1706 or ABAYE2246 or (ABAYE2992 and ABAYE3250 and ABAYE2951 and ABAYE2562 and ABAYE1586)

Fatty acid biosynthesis     (nonadecenoic acid; c19:1)
1. NONEACP
   8 Malonyl-[acyl-carrier protein] + 15 NADPH + Propanoyl-ACP -> 8 Acyl carrier protein + 8 CO2 + 15 NADP+ + Nonadecenoyl-ACP  (cytosol)
   Genes: ABAYE1514 or ABAYE1706 or ABAYE2246 or (ABAYE2992 and ABAYE3250 and ABAYE2951 and ABAYE2562 and ABAYE1586)

Fatty acid biosynthesis          (eicosanoic acid; c20:0)
1. EICACP
   Acetyl-ACP + 9 Malonyl-[acyl-carrier protein] + 18 NADPH -> 9 Acyl carrier protein + 9 CO2 + Eicosanoyl-ACP + 18 NADP+  (cytosol)
   Genes: ABAYE1514 or ABAYE1706 or ABAYE2246 or (ABAYE2992 and ABAYE3250 and ABAYE2951 and ABAYE2562 and ABAYE1586)

Fatty acid metabolism           (decanoic acid; c10:0)
1. DECACID
   ATP C10H12N5O13P3 + 5 CoA + Decanoic acid + 4 FAD + 4 NAD+ -> 5 Acetyl-CoA + AMP C10H12N5O7P + 4 FADH2 + 4 NADH + Diphosphate  (cytosol)
   Genes: ABAYE3678 and ABAYE1145 and (ABAYE0436 or ABAYE1204) and (ABAYE1411 or ABAYE2460 or ABAYE3470) and (ABAYE0482 or ABAYE0915 or ABAYE2065 or ABAYE2290 or ABAYE2304 or ABAYE2311 or ABAYE2369 or ABAYE2370 or ABAYE2852 or ABAYE3186 or ABAYE3470 or ABAYE3763 or ABAYE3764) and ABAYE3097 and ABAYE3471

Fatty acid metabolism           (dodecanoic acid; c12:0)
1. DODECACID
   ATP C10H12N5O13P3 + 6 CoA + Dodecanoic acid + 5 FAD + 5 NAD+ -> 6 Acetyl-CoA + AMP C10H12N5O7P + 5 FADH2 + 5 NADH + Diphosphate  (cytosol)
   Genes: ABAYE3678 and ABAYE1145 and (ABAYE0436 or ABAYE1204) and (ABAYE1411 or ABAYE2460 or ABAYE3470) and (ABAYE0482 or ABAYE0915 or ABAYE2065 or ABAYE2290 or ABAYE2304 or ABAYE2311 or ABAYE2369 or ABAYE2370 or ABAYE2852 or ABAYE3186 or ABAYE3470 or ABAYE3763 or ABAYE3764) and ABAYE3097 and ABAYE3471

Fatty acid metabolism        (tetradecanoic acid; c14:0)
1. TETDECACID
   ATP C10H12N5O13P3 + 7 CoA + 6 FAD + 6 NAD+ + Tetradecanoic acid -> 7 Acetyl-CoA + AMP C10H12N5O7P + 6 FADH2 + 6 NADH + Diphosphate  (cytosol)
   Genes: ABAYE3678 and ABAYE1145 and (ABAYE0436 or ABAYE1204) and (ABAYE1411 or ABAYE2460 or ABAYE3470) and (ABAYE0482 or ABAYE0915 or ABAYE2065 or ABAYE2290 or ABAYE2304 or ABAYE2311 or ABAYE2369 or ABAYE2370 or ABAYE2852 or ABAYE3186 or ABAYE3470 or ABAYE3763 or ABAYE3764) and ABAYE3097 and ABAYE3471

Fatty acid metabolism      (pentadecanoic acid; c15:0)
1. PENDECACID
   ATP C10H12N5O13P3 + 7 CoA + 6 FAD + 6 NAD+ + Pentadecanoic acid -> 6 Acetyl-CoA + AMP C10H12N5O7P + 6 FADH2 + 6 NADH + Propanoyl-CoA + Diphosphate  (cytosol)
   Genes: ABAYE3678 and ABAYE1145 and (ABAYE0436 or ABAYE1204) and (ABAYE1411 or ABAYE2460 or ABAYE3470) and (ABAYE0482 or ABAYE0915 or ABAYE2065 or ABAYE2290 or ABAYE2304 or ABAYE2311 or ABAYE2369 or ABAYE2370 or ABAYE2852 or ABAYE3186 or ABAYE3470 or ABAYE3763 or ABAYE3764) and ABAYE3097 and ABAYE3471

Fatty acid metabolism       (hexadecanoic acid; c16:0)
1. HEXDECACID
   ATP C10H12N5O13P3 + 8 CoA + 7 FAD + Hexadecanoic acid + 7 NAD+ -> 8 Acetyl-CoA + AMP C10H12N5O7P + 7 FADH2 + 7 NADH + Diphosphate  (cytosol)
   Genes: ABAYE3678 and ABAYE1145 and (ABAYE0436 or ABAYE1204) and (ABAYE1411 or ABAYE2460 or ABAYE3470) and (ABAYE0482 or ABAYE0915 or ABAYE2065 or ABAYE2290 or ABAYE2304 or ABAYE2311 or ABAYE2369 or ABAYE2370 or ABAYE2852 or ABAYE3186 or ABAYE3470 or ABAYE3763 or ABAYE3764) and ABAYE3097 and ABAYE3471

Fatty acid metabolism       (hexadecenoic acid; c16:1)
1. HEXEDECACID
   ATP C10H12N5O13P3 + 8 CoA + 7 FAD + Hexadecenoic acid + 7 NAD+ -> 8 Acetyl-CoA + AMP C10H12N5O7P + 7 FADH2 + 7 NADH + Diphosphate  (cytosol)
   Genes: ABAYE3678 and ABAYE1145 and (ABAYE0436 or ABAYE1204) and (ABAYE1411 or ABAYE2460 or ABAYE3470) and (ABAYE0482 or ABAYE0915 or ABAYE2065 or ABAYE2290 or ABAYE2304 or ABAYE2311 or ABAYE2369 or ABAYE2370 or ABAYE2852 or ABAYE3186 or ABAYE3470 or ABAYE3763 or ABAYE3764) and ABAYE3097 and ABAYE3471

Fatty acid metabolism       (heptadecanoic acid; c17:0)
1. HEPDECACID
   ATP C10H12N5O13P3 + 8 CoA + 7 FAD + Heptadecanoic acid + 7 NAD+ -> 7 Acetyl-CoA + AMP C10H12N5O7P + 7 FADH2 + 7 NADH + Propanoyl-CoA + Diphosphate  (cytosol)
   Genes: ABAYE3678 and ABAYE1145 and (ABAYE0436 or ABAYE1204) and (ABAYE1411 or ABAYE2460 or ABAYE3470) and (ABAYE0482 or ABAYE0915 or ABAYE2065 or ABAYE2290 or ABAYE2304 or ABAYE2311 or ABAYE2369 or ABAYE2370 or ABAYE2852 or ABAYE3186 or ABAYE3470 or ABAYE3763 or ABAYE3764) and ABAYE3097 and ABAYE3471

Fatty acid metabolism       (heptadecenoic acid; c17:1)
1. HEPEDECACID
   ATP C10H12N5O13P3 + 8 CoA + 7 FAD + Heptadecenoic acid + 7 NAD+ -> 7 Acetyl-CoA + AMP C10H12N5O7P + 7 FADH2 + 7 NADH + Propanoyl-CoA + Diphosphate  (cytosol)
   Genes: ABAYE3678 and ABAYE1145 and (ABAYE0436 or ABAYE1204) and (ABAYE1411 or ABAYE2460 or ABAYE3470) and (ABAYE0482 or ABAYE0915 or ABAYE2065 or ABAYE2290 or ABAYE2304 or ABAYE2311 or ABAYE2369 or ABAYE2370 or ABAYE2852 or ABAYE3186 or ABAYE3470 or ABAYE3763 or ABAYE3764) and ABAYE3097 and ABAYE3471

Fatty acid metabolism        (octadecanoic acid; c18:0)
1. OCTDECACID
   ATP C10H12N5O13P3 + 9 CoA + 8 FAD + 8 NAD+ + Octadecanoic acid -> 9 Acetyl-CoA + AMP C10H12N5O7P + 8 FADH2 + 8 NADH + Diphosphate  (cytosol)
   Genes: ABAYE3678 and ABAYE1145 and (ABAYE0436 or ABAYE1204) and (ABAYE1411 or ABAYE2460 or ABAYE3470) and (ABAYE0482 or ABAYE0915 or ABAYE2065 or ABAYE2290 or ABAYE2304 or ABAYE2311 or ABAYE2369 or ABAYE2370 or ABAYE2852 or ABAYE3186 or ABAYE3470 or ABAYE3763 or ABAYE3764) and ABAYE3097 and ABAYE3471

Fatty acid metabolism        (octadecenoic acid; c18:1)
1. OCTEDECACID
   ATP C10H12N5O13P3 + 9 CoA + 8 FAD + 8 NAD+ + Octadecenoic acid -> 9 Acetyl-CoA + AMP C10H12N5O7P + 8 FADH2 + 8 NADH + Diphosphate  (cytosol)
   Genes: ABAYE3678 and ABAYE1145 and (ABAYE0436 or ABAYE1204) and (ABAYE1411 or ABAYE2460 or ABAYE3470) and (ABAYE0482 or ABAYE0915 or ABAYE2065 or ABAYE2290 or ABAYE2304 or ABAYE2311 or ABAYE2369 or ABAYE2370 or ABAYE2852 or ABAYE3186 or ABAYE3470 or ABAYE3763 or ABAYE3764) and ABAYE3097 and ABAYE3471

Transport, Extracellular
1. Ammonia reversible transport (NH4t)
   Ammonium [extracellular space] <-> Ammonium [cytosol]
   Genes: ABAYE0735 or ABAYE3548
2. H2O transport via diffusion (H2Ot)
   H2O [extracellular space] <-> H2O [cytosol]